Transport, periplasmatic in Escherichia coli BCE032 MS 12 (part 5 of 6)
Subsystem of AGORA2 Escherichia coli BCE032 MS 12, a genome-scale metabolic model of Escherichia coli BCE032 MS 12, version 2.01. It holds 1156 reactions.

- D-Mannitol [periplasm] + Phosphoenolpyruvate [cytosol] → D-Mannitol 1-phosphate [cytosol] + Pyruvate [cytosol]. mannitol transport via PEP:Pyr PTS, periplasmatic, no gene assigned.
- 3-(n-Morpholino)Propanesulfonic Acid [extracellular space] ⇌ 3-(n-Morpholino)Propanesulfonic Acid [periplasm]. 3-(n-Morpholino)Propanesulfonic Acid diffusion extracellular to periplasm, no gene assigned.
- ATP [cytosol] + Water [cytosol] + 3-(n-Morpholino)Propanesulfonic Acid [periplasm] → ADP [cytosol] + proton [cytosol] + 3-(n-Morpholino)Propanesulfonic Acid [cytosol] + hydrogenphosphate [cytosol]. MOPS transport via ABC system, periplasmatic, no gene assigned.
- Menaquinone 7 [cytosol] → Menaquinone 7 [periplasm]. Menaquinone 7 secretion, periplasmatic, no gene assigned.
- Menaquinone 7 [extracellular space] ⇌ Menaquinone 7 [periplasm]. Menaquinone 7 diffusion extracellular to periplasm, no gene assigned.
- Morphine 3-Glucuronide [extracellular space] ⇌ Morphine 3-Glucuronide [periplasm]. Morphine 3-Glucuronide diffusion extracellular to periplasm, no gene assigned.
- proton [periplasm] + Morphine 3-Glucuronide [periplasm] → proton [cytosol] + Morphine 3-Glucuronide [cytosol]. Glucuronate transport in via proton symport Morphine 3-Glucuronide, periplasmatic, no gene assigned.
- Morphine 6-Glucuronide [extracellular space] ⇌ Morphine 6-Glucuronide [periplasm]. Morphine 6-Glucuronide diffusion extracellular to periplasm, no gene assigned.
- proton [periplasm] + Morphine 6-Glucuronide [periplasm] → proton [cytosol] + Morphine 6-Glucuronide [cytosol]. Glucuronate transport in via proton symport Morphine 6-Glucuronide, periplasmatic, no gene assigned.
- Morphine [cytosol] → Morphine [periplasm]. beta-glucuronidase reaction product export Morphine, periplasmatic, no gene assigned.
- Morphine [extracellular space] ⇌ Morphine [periplasm]. Morphine diffusion extracellular to periplasm, no gene assigned.
- methanesulfonate [extracellular space] ⇌ methanesulfonate [periplasm]. methanesulfonate diffusion extracellular to periplasm, no gene assigned.
- ATP [cytosol] + Water [cytosol] + methanesulfonate [periplasm] → ADP [cytosol] + proton [cytosol] + methanesulfonate [cytosol] + hydrogenphosphate [cytosol]. methanesulfonate transport via ABC system (periplasm), periplasmatic, no gene assigned.
- 5-Methyltetrahydrofolate [cytosol] → 5-Methyltetrahydrofolate [periplasm]. Transport of Thf, Extracellular , periplasmatic, no gene assigned.
- Metronidazole Beta-D-Glucuronide [extracellular space] ⇌ Metronidazole Beta-D-Glucuronide [periplasm]. Metronidazole Beta-D-Glucuronide diffusion extracellular to periplasm, no gene assigned.
- proton [periplasm] + Metronidazole Beta-D-Glucuronide [periplasm] → proton [cytosol] + Metronidazole Beta-D-Glucuronide [cytosol]. Glucuronate transport in via proton symport Metronidazole Beta-D-Glucuronide, periplasmatic, no gene assigned.
- Metronidazole [cytosol] → Metronidazole [periplasm]. beta-glucuronidase reaction product export Metronidazole, periplasmatic, no gene assigned.
- Metronidazole [extracellular space] ⇌ Metronidazole [periplasm]. Metronidazole diffusion extracellular to periplasm, no gene assigned.
- Sodium [extracellular space] ⇌ Sodium [periplasm]. Sodium diffusion extracellular to periplasm, no gene assigned.
- proton [cytosol] + Nicotinate [cytosol] ⇌ proton [periplasm] + Nicotinate [periplasm]. Nicotinic acid transport by proton symport reversible, periplasmatic, no gene assigned.
- Nicotinate [extracellular space] ⇌ Nicotinate [periplasm]. Nicotinate diffusion extracellular to periplasm, no gene assigned.
- proton [periplasm] + Sodium [cytosol] ⇌ proton [cytosol] + Sodium [periplasm]. Sodium Proton Antiporter (H:Na Is 1:1), periplasmatic, no gene assigned.
- proton [cytosol] + Nicotinamide [cytosol] ⇌ proton [periplasm] + Nicotinamide [periplasm]. Nicotinamide transport by proton symport reversible, periplasmatic, no gene assigned.
- Nicotinamide [extracellular space] ⇌ Nicotinamide [periplasm]. Nicotinamide diffusion extracellular to periplasm, no gene assigned.
- Nitrosochloramphenicol [extracellular space] ⇌ Nitrosochloramphenicol [periplasm]. Nitrosochloramphenicol diffusion extracellular to periplasm, no gene assigned.
- Ammonium [periplasm] ⇌ Ammonium [cytosol]. Transport of Ammonium ion, periplasmatic, no gene assigned.
- Ammonium [extracellular space] ⇌ Ammonium [periplasm]. Ammonium diffusion extracellular to periplasm, no gene assigned.
- NMN [extracellular space] ⇌ NMN [periplasm]. NMN diffusion extracellular to periplasm, no gene assigned.
- NMN [periplasm] → NMN [cytosol]. NMN permease, periplasmatic, no gene assigned.
- Nitrite [extracellular space] ⇌ Nitrite [periplasm]. Nitrite diffusion extracellular to periplasm, no gene assigned.
- proton [periplasm] + Nitrite [periplasm] → proton [cytosol] + Nitrite [cytosol]. nitrite transport in via proton symport, irreversible, periplasmatic, no gene assigned.
- Nitrite [cytosol] + Nitrate [periplasm] → Nitrite [periplasm] + Nitrate [cytosol]. nitrate transport in via nitrite antiport, periplasmatic, no gene assigned.
- Nitrate [extracellular space] ⇌ Nitrate [periplasm]. Nitrate diffusion extracellular to periplasm, no gene assigned.
- ATP [cytosol] + Water [cytosol] + Nitrate [periplasm] → ADP [cytosol] + proton [cytosol] + Nitrate [cytosol] + hydrogenphosphate [cytosol]. nitrate transport via ABC system, periplasmatic (EC 3.6.3.26), no gene assigned.
- proton [periplasm] + Nitrate [periplasm] → proton [cytosol] + Nitrate [cytosol]. nitrate transport in via proton symport, periplasmatic, no gene assigned.
- Nisoldipine (M5) Glucuronide [extracellular space] ⇌ Nisoldipine (M5) Glucuronide [periplasm]. Nisoldipine (M5) Glucuronide diffusion extracellular to periplasm, no gene assigned.
- proton [periplasm] + Nisoldipine (M5) Glucuronide [periplasm] → proton [cytosol] + Nisoldipine (M5) Glucuronide [cytosol]. Glucuronate transport in via proton symport Nisoldipine (M5) Glucuronide, periplasmatic, no gene assigned.
- Nisoldipine (M5) [cytosol] → Nisoldipine (M5) [periplasm]. beta-glucuronidase reaction product export Nisoldipine (M5), periplasmatic, no gene assigned.
- Nisoldipine (M5) [extracellular space] ⇌ Nisoldipine (M5) [periplasm]. Nisoldipine (M5) diffusion extracellular to periplasm, no gene assigned.
- Norverapamil Glucuronide [extracellular space] ⇌ Norverapamil Glucuronide [periplasm]. Norverapamil Glucuronide diffusion extracellular to periplasm, no gene assigned.
- proton [periplasm] + Norverapamil Glucuronide [periplasm] → proton [cytosol] + Norverapamil Glucuronide [cytosol]. Glucuronate transport in via proton symport Norverapamil Glucuronide, periplasmatic, no gene assigned.
- Norverapamil [extracellular space] ⇌ Norverapamil [periplasm]. Norverapamil diffusion extracellular to periplasm, no gene assigned.
- Nitrazepam, Benzalin, Neozepam [extracellular space] ⇌ Nitrazepam, Benzalin, Neozepam [periplasm]. Nitrazepam, Benzalin, Neozepam diffusion extracellular to periplasm, no gene assigned.
- N-Hydroxylated Phenacetin Glucuronide [extracellular space] ⇌ N-Hydroxylated Phenacetin Glucuronide [periplasm]. N-Hydroxylated Phenacetin Glucuronide diffusion extracellular to periplasm, no gene assigned.
- N-Hydroxylated Phenacetin Glucuronide [periplasm] + proton [periplasm] → N-Hydroxylated Phenacetin Glucuronide [cytosol] + proton [cytosol]. Glucuronate transport in via proton symport N-Hydroxylated Phenacetin Glucuronide, periplasmatic, no gene assigned.
- N-Hydroxylated Phenacetin [cytosol] → N-Hydroxylated Phenacetin [periplasm]. beta-glucuronidase reaction product export N-Hydroxylated Phenacetin, periplasmatic, no gene assigned.
- N-Hydroxylated Phenacetin [extracellular space] ⇌ N-Hydroxylated Phenacetin [periplasm]. N-Hydroxylated Phenacetin diffusion extracellular to periplasm, no gene assigned.
- O2 [periplasm] → O2 [cytosol]. O2 transport in via diffusion, periplasmatic, no gene assigned.
- O2 [extracellular space] ⇌ O2 [periplasm]. O2 diffusion extracellular to periplasm, no gene assigned.
- octadecanoate (n-C18:0) [extracellular space] ⇌ octadecanoate (n-C18:0) [periplasm]. octadecanoate (n-C18:0) diffusion extracellular to periplasm, no gene assigned.
- proton [periplasm] + octadecanoate (n-C18:0) [periplasm] → proton [cytosol] + octadecanoate (n-C18:0) [cytosol]. Octadecanoate transport via proton symport, periplasmatic, no gene assigned.
- O-Desmethylepigalantamine Glucuronide [extracellular space] ⇌ O-Desmethylepigalantamine Glucuronide [periplasm]. O-Desmethylepigalantamine Glucuronide diffusion extracellular to periplasm, no gene assigned.
- proton [periplasm] + O-Desmethylepigalantamine Glucuronide [periplasm] → proton [cytosol] + O-Desmethylepigalantamine Glucuronide [cytosol]. Glucuronate transport in via proton symport O-Desmethylepigalantamine Glucuronide, periplasmatic, no gene assigned.
- O-Desmethylepigalantamine [cytosol] → O-Desmethylepigalantamine [periplasm]. beta-glucuronidase reaction product export O-Desmethylepigalantamine, periplasmatic, no gene assigned.
- O-Desmethylepigalantamine [extracellular space] ⇌ O-Desmethylepigalantamine [periplasm]. O-Desmethylepigalantamine diffusion extracellular to periplasm, no gene assigned.
- O-Desmethylgalantamine Glucuronide [extracellular space] ⇌ O-Desmethylgalantamine Glucuronide [periplasm]. O-Desmethylgalantamine Glucuronide diffusion extracellular to periplasm, no gene assigned.
- proton [periplasm] + O-Desmethylgalantamine Glucuronide [periplasm] → proton [cytosol] + O-Desmethylgalantamine Glucuronide [cytosol]. Glucuronate transport in via proton symport O-Desmethylgalantamine Glucuronide, periplasmatic, no gene assigned.
- O-Desmethylgalantamine [cytosol] → O-Desmethylgalantamine [periplasm]. beta-glucuronidase reaction product export O-Desmethylgalantamine, periplasmatic, no gene assigned.
- O-Desmethylgalantamine [extracellular space] ⇌ O-Desmethylgalantamine [periplasm]. O-Desmethylgalantamine diffusion extracellular to periplasm, no gene assigned.
- Etravarine Monohydroxylated Glucuronide (M7) [extracellular space] ⇌ Etravarine Monohydroxylated Glucuronide (M7) [periplasm]. Etravarine Monohydroxylated Glucuronide (M7) diffusion extracellular to periplasm, no gene assigned.
- proton [periplasm] + Etravarine Monohydroxylated Glucuronide (M7) [periplasm] → proton [cytosol] + Etravarine Monohydroxylated Glucuronide (M7) [cytosol]. Glucuronate transport in via proton symport Etravarine Monohydroxylated Glucuronide (M7), periplasmatic, no gene assigned.
- Etravarine Monohydroxylated (M1, M2, M3) [cytosol] → Etravarine Monohydroxylated (M1, M2, M3) [periplasm]. beta-glucuronidase reaction product export Etravarine Monohydroxylated (M1  M2  M3), periplasmatic, no gene assigned.
- Etravarine Monohydroxylated (M1, M2, M3) [extracellular space] ⇌ Etravarine Monohydroxylated (M1, M2, M3) [periplasm]. Etravarine Monohydroxylated (M1, M2, M3) diffusion extracellular to periplasm, no gene assigned.
- Phenobarbital O-Glucuronide [extracellular space] ⇌ Phenobarbital O-Glucuronide [periplasm]. Phenobarbital O-Glucuronide diffusion extracellular to periplasm, no gene assigned.
- proton [periplasm] + Phenobarbital O-Glucuronide [periplasm] → proton [cytosol] + Phenobarbital O-Glucuronide [cytosol]. Glucuronate transport in via proton symport Phenobarbital O-Glucuronide, periplasmatic, no gene assigned.
- P-Hydroxyphenobarbital [cytosol] → P-Hydroxyphenobarbital [periplasm]. beta-glucuronidase reaction product export P-Hydroxyphenobarbital, periplasmatic, no gene assigned.
- P-Hydroxyphenobarbital [extracellular space] ⇌ P-Hydroxyphenobarbital [periplasm]. P-Hydroxyphenobarbital diffusion extracellular to periplasm, no gene assigned.
- oxalate(2-) [cytosol] → oxalate(2-) [periplasm]. Oxalate secretion by diffusion, periplasmatic, no gene assigned.
- oxalate(2-) [extracellular space] ⇌ oxalate(2-) [periplasm]. oxalate(2-) diffusion extracellular to periplasm, no gene assigned.
- phenylacetate [extracellular space] ⇌ phenylacetate [periplasm]. phenylacetate diffusion extracellular to periplasm, no gene assigned.
- proton [periplasm] + phenylacetate [periplasm] ⇌ proton [cytosol] + phenylacetate [cytosol]. phenylacetate transport in via proton symporter, periplasmatic, no gene assigned.
- Lead [extracellular space] ⇌ Lead [periplasm]. Lead diffusion extracellular to periplasm, no gene assigned.
- ATP [cytosol] + Water [cytosol] + Lead [cytosol] → ADP [cytosol] + proton [cytosol] + Lead [periplasm] + hydrogenphosphate [cytosol]. Lead (Pb+2) ABC transporter, periplasmatic, no gene assigned.
- p-Cresol [extracellular space] ⇌ p-Cresol [periplasm]. p-Cresol diffusion extracellular to periplasm, no gene assigned.
- proton [periplasm] + p-Cresol [periplasm] ⇌ proton [cytosol] + p-Cresol [cytosol]. p-cresol transport via proton symport, periplasmatic, no gene assigned.
- Protoheme [extracellular space] ⇌ Protoheme [periplasm]. Protoheme diffusion extracellular to periplasm, no gene assigned.
- ATP [cytosol] + Water [cytosol] + Protoheme [periplasm] → ADP [cytosol] + proton [cytosol] + Protoheme [cytosol] + hydrogenphosphate [cytosol]. Heme transport via ABC system, periplasmatic, no gene assigned.
- L-phenylalanine [extracellular space] ⇌ L-phenylalanine [periplasm]. L-phenylalanine diffusion extracellular to periplasm, no gene assigned.
- proton [periplasm] + L-phenylalanine [periplasm] → proton [cytosol] + L-phenylalanine [cytosol]. L-phenylalanine transport via proton symport, periplasmatic, no gene assigned.
- L-phenylalanine [periplasm] ⇌ L-phenylalanine [cytosol]. Transport of L-Phenylalanine  via Diffusion, periplasmatic, no gene assigned.
- 3-(3-Hydroxyphenyl)Propionate Glucuronide [extracellular space] ⇌ 3-(3-Hydroxyphenyl)Propionate Glucuronide [periplasm]. 3-(3-Hydroxyphenyl)Propionate Glucuronide diffusion extracellular to periplasm, no gene assigned.
- proton [periplasm] + 3-(3-Hydroxyphenyl)Propionate Glucuronide [periplasm] → proton [cytosol] + 3-(3-Hydroxyphenyl)Propionate Glucuronide [cytosol]. Glucuronate transport in via proton symport 3-(3-Hydroxyphenyl)Propionate Glucuronide, periplasmatic, no gene assigned.
- p-hydroxyphenylpropionic acid [cytosol] → p-hydroxyphenylpropionic acid [periplasm]. beta-glucuronidase reaction product export 3-(3-hydroxyphenyl)propionate, periplasmatic, no gene assigned.
- p-hydroxyphenylpropionic acid [extracellular space] ⇌ p-hydroxyphenylpropionic acid [periplasm]. p-hydroxyphenylpropionic acid diffusion extracellular to periplasm, no gene assigned.
- Phenacetin Glucuronide [extracellular space] ⇌ Phenacetin Glucuronide [periplasm]. Phenacetin Glucuronide diffusion extracellular to periplasm, no gene assigned.
- proton [periplasm] + Phenacetin Glucuronide [periplasm] → proton [cytosol] + Phenacetin Glucuronide [cytosol]. Glucuronate transport in via proton symport Phenacetin Glucuronide, periplasmatic, no gene assigned.
- Pimelate [extracellular space] ⇌ Pimelate [periplasm]. Pimelate diffusion extracellular to periplasm, no gene assigned.
- Pimelate [periplasm] ⇌ Pimelate [cytosol]. pimelate transport via diffusion, reversible, periplasmatic, no gene assigned.
- ATP [cytosol] + Water [cytosol] + hydrogenphosphate [periplasm] → ADP [cytosol] + proton [cytosol] + 2 hydrogenphosphate [cytosol]. phosphate transport via ABC system, periplasmatic, no gene assigned.
- proton [periplasm] + hydrogenphosphate [periplasm] → proton [cytosol] + hydrogenphosphate [cytosol]. PIt6b irreversible, periplasmatic, no gene assigned.
- 3 Sodium [periplasm] + hydrogenphosphate [periplasm] → 3 Sodium [cytosol] + hydrogenphosphate [cytosol]. PIt7ir, periplasmatic, no gene assigned.
- hydrogenphosphate [extracellular space] ⇌ hydrogenphosphate [periplasm]. hydrogenphosphate diffusion extracellular to periplasm, no gene assigned.
- (R)-Pantothenate [extracellular space] ⇌ (R)-Pantothenate [periplasm]. (R)-Pantothenate diffusion extracellular to periplasm, no gene assigned.
- Sodium [periplasm] + (R)-Pantothenate [periplasm] → Sodium [cytosol] + (R)-Pantothenate [cytosol]. Pantothenate sodium symporter, periplasmatic, no gene assigned.
- proton [cytosol] + Propionate [cytosol] ⇌ proton [periplasm] + Propionate [periplasm]. Propionate transport via proton symport reversible, periplasmatic, no gene assigned.
- Propionate [extracellular space] ⇌ Propionate [periplasm]. propionate diffusion extracellular to periplasm, no gene assigned.
- Diphosphate [cytosol] → Diphosphate [periplasm]. Diphosphate exporter, periplasmatic, no gene assigned.
- Diphosphate [extracellular space] ⇌ Diphosphate [periplasm]. Diphosphate diffusion extracellular to periplasm, no gene assigned.
- Phenylpropanoate [extracellular space] ⇌ Phenylpropanoate [periplasm]. Phenylpropanoate diffusion extracellular to periplasm, no gene assigned.
- proton [periplasm] + Phenylpropanoate [periplasm] ⇌ proton [cytosol] + Phenylpropanoate [cytosol]. 3-phenylpropionate transport via proton symport, reversible, periplasmatic, no gene assigned.
- Probenecid Acyl Beta-D-Glucuronide [extracellular space] ⇌ Probenecid Acyl Beta-D-Glucuronide [periplasm]. Probenecid Acyl Beta-D-Glucuronide diffusion extracellular to periplasm, no gene assigned.
- proton [periplasm] + Probenecid Acyl Beta-D-Glucuronide [periplasm] → proton [cytosol] + Probenecid Acyl Beta-D-Glucuronide [cytosol]. Glucuronate transport in via proton symport Probenecid Acyl Beta-D-Glucuronide, periplasmatic, no gene assigned.
- Probenecid [cytosol] → Probenecid [periplasm]. beta-glucuronidase reaction product export Probenecid, periplasmatic, no gene assigned.
- Probenecid [extracellular space] ⇌ Probenecid [periplasm]. Probenecid diffusion extracellular to periplasm, no gene assigned.
- Prontosil Glucuronide [extracellular space] ⇌ Prontosil Glucuronide [periplasm]. Prontosil Glucuronide diffusion extracellular to periplasm, no gene assigned.
- proton [periplasm] + Prontosil Glucuronide [periplasm] → proton [cytosol] + Prontosil Glucuronide [cytosol]. Glucuronate transport in via proton symport Prontosil Glucuronide, periplasmatic, no gene assigned.
- Prontosil [cytosol] → Prontosil [periplasm]. beta-glucuronidase reaction product export Prontosil, periplasmatic, no gene assigned.
- Prontosil [extracellular space] ⇌ Prontosil [periplasm]. Prontosil diffusion extracellular to periplasm, no gene assigned.
- Propranolol Glucuronide [extracellular space] ⇌ Propranolol Glucuronide [periplasm]. Propranolol Glucuronide diffusion extracellular to periplasm, no gene assigned.
- proton [periplasm] + Propranolol Glucuronide [periplasm] → proton [cytosol] + Propranolol Glucuronide [cytosol]. Glucuronate transport in via proton symport Propranolol Glucuronide, periplasmatic, no gene assigned.
- Propranolol [cytosol] → Propranolol [periplasm]. beta-glucuronidase reaction product export Propranolol, periplasmatic, no gene assigned.
- Propranolol [extracellular space] ⇌ Propranolol [periplasm]. Propranolol diffusion extracellular to periplasm, no gene assigned.
- L-proline [extracellular space] ⇌ L-proline [periplasm]. L-proline diffusion extracellular to periplasm, no gene assigned.
- L-proline [periplasm] ⇌ L-proline [cytosol]. Transport of Proline via Pat4, periplasmatic, no gene assigned.
- ATP [cytosol] + Water [cytosol] + L-proline [periplasm] → ADP [cytosol] + proton [cytosol] + hydrogenphosphate [cytosol] + L-proline [cytosol]. L-proline transport via ABC system, periplasmatic, no gene assigned.
- proton [periplasm] + L-proline [periplasm] → proton [cytosol] + L-proline [cytosol]. L proline transport in via proton symport, periplasmatic, no gene assigned.
- Sodium [periplasm] + L-proline [periplasm] → Sodium [cytosol] + L-proline [cytosol]. Na+/Proline-L Symporter, periplasmatic, no gene assigned.
- Paroxetine Mii Glucuronide [extracellular space] ⇌ Paroxetine Mii Glucuronide [periplasm]. Paroxetine Mii Glucuronide diffusion extracellular to periplasm, no gene assigned.
- proton [periplasm] + Paroxetine Mii Glucuronide [periplasm] → proton [cytosol] + Paroxetine Mii Glucuronide [cytosol]. Glucuronate transport in via proton symport Paroxetine Mii Glucuronide, periplasmatic, no gene assigned.
- Paroxetine Mii [cytosol] → Paroxetine Mii [periplasm]. beta-glucuronidase reaction product export Paroxetine Mii, periplasmatic, no gene assigned.
- Paroxetine Mii [extracellular space] ⇌ Paroxetine Mii [periplasm]. Paroxetine Mii diffusion extracellular to periplasm, no gene assigned.
- Paroxetine Mi Glucuronide [extracellular space] ⇌ Paroxetine Mi Glucuronide [periplasm]. Paroxetine Mi Glucuronide diffusion extracellular to periplasm, no gene assigned.
- proton [periplasm] + Paroxetine Mi Glucuronide [periplasm] → proton [cytosol] + Paroxetine Mi Glucuronide [cytosol]. Glucuronate transport in via proton symport Paroxetine Mi Glucuronide, periplasmatic, no gene assigned.
- Paroxetine Mi [cytosol] → Paroxetine Mi [periplasm]. beta-glucuronidase reaction product export Paroxetine Mi, periplasmatic, no gene assigned.
- Paroxetine Mi [extracellular space] ⇌ Paroxetine Mi [periplasm]. Paroxetine Mi diffusion extracellular to periplasm, no gene assigned.
- pitavastatin-glucuronide [extracellular space] ⇌ pitavastatin-glucuronide [periplasm]. pitavastatin-glucuronide diffusion extracellular to periplasm, no gene assigned.
- proton [periplasm] + pitavastatin-glucuronide [periplasm] → proton [cytosol] + pitavastatin-glucuronide [cytosol]. Glucuronate transport in via proton symport pitavastatin-glucuronide, periplasmatic, no gene assigned.
- pitavastatin [cytosol] → pitavastatin [periplasm]. beta-glucuronidase reaction product export pitavastatin, periplasmatic, no gene assigned.
- pitavastatin [extracellular space] ⇌ pitavastatin [periplasm]. pitavastatin diffusion extracellular to periplasm, no gene assigned.
- pravastatin glucuronide [extracellular space] ⇌ pravastatin glucuronide [periplasm]. pravastatin glucuronide diffusion extracellular to periplasm, no gene assigned.
- proton [periplasm] + pravastatin glucuronide [periplasm] → proton [cytosol] + pravastatin glucuronide [cytosol]. Glucuronate transport in via proton symport pravastatin glucuronide, periplasmatic, no gene assigned.
- pravastatin [cytosol] → pravastatin [periplasm]. beta-glucuronidase reaction product export pravastatin, periplasmatic, no gene assigned.
- pravastatin [extracellular space] ⇌ pravastatin [periplasm]. pravastatin diffusion extracellular to periplasm, no gene assigned.
- Pyridoxamine [extracellular space] ⇌ Pyridoxamine [periplasm]. Pyridoxamine diffusion extracellular to periplasm, no gene assigned.
- ATP [cytosol] + Water [cytosol] + Pyridoxamine [periplasm] → ADP [cytosol] + proton [cytosol] + hydrogenphosphate [cytosol] + Pyridoxamine [cytosol]. Pyridoxamine transport via ECF transporter, periplasmatic, no gene assigned.
- Pyridoxine [extracellular space] ⇌ Pyridoxine [periplasm]. Pyridoxine diffusion extracellular to periplasm, no gene assigned.
- ATP [cytosol] + Water [cytosol] + Pyridoxine [periplasm] → ADP [cytosol] + proton [cytosol] + hydrogenphosphate [cytosol] + Pyridoxine [cytosol]. Pyridoxine transport via ECF transporter, periplasmatic, no gene assigned.
- Pyridoxal [extracellular space] ⇌ Pyridoxal [periplasm]. Pyridoxal diffusion extracellular to periplasm, no gene assigned.
- ATP [cytosol] + Water [cytosol] + Pyridoxal [periplasm] → ADP [cytosol] + proton [cytosol] + hydrogenphosphate [cytosol] + Pyridoxal [cytosol]. Pyridoxal transport via ECF transporter, periplasmatic, no gene assigned.
- Lactam N-Glucuronide Of R406 [extracellular space] ⇌ Lactam N-Glucuronide Of R406 [periplasm]. Lactam N-Glucuronide Of R406 diffusion extracellular to periplasm, no gene assigned.
- proton [periplasm] + Lactam N-Glucuronide Of R406 [periplasm] → proton [cytosol] + Lactam N-Glucuronide Of R406 [cytosol]. Glucuronate transport in via proton symport Lactam N-Glucuronide Of R406, periplasmatic, no gene assigned.
- R406 [cytosol] → R406 [periplasm]. beta-glucuronidase reaction product export R406, periplasmatic, no gene assigned.
- R406 [extracellular space] ⇌ R406 [periplasm]. R406 diffusion extracellular to periplasm, no gene assigned.
- Glucuronide R529 [extracellular space] ⇌ Glucuronide R529 [periplasm]. Glucuronide R529 diffusion extracellular to periplasm, no gene assigned.
- proton [periplasm] + Glucuronide R529 [periplasm] → proton [cytosol] + Glucuronide R529 [cytosol]. Glucuronate transport in via proton symport Glucuronide R529, periplasmatic, no gene assigned.
- R529 [cytosol] → R529 [periplasm]. beta-glucuronidase reaction product export R529, periplasmatic, no gene assigned.
- R529 [extracellular space] ⇌ R529 [periplasm]. R529 diffusion extracellular to periplasm, no gene assigned.
- R788 (Fostamatinib) [extracellular space] ⇌ R788 (Fostamatinib) [periplasm]. R788 (Fostamatinib) diffusion extracellular to periplasm, no gene assigned.
- regorafenib-N-ß-glucuronide [extracellular space] ⇌ regorafenib-N-ß-glucuronide [periplasm]. regorafenib-N-?î?Ö-glucuronide diffusion extracellular to periplasm, no gene assigned.
- proton [periplasm] + regorafenib-N-ß-glucuronide [periplasm] → proton [cytosol] + regorafenib-N-ß-glucuronide [cytosol]. Glucuronate transport in via proton symport regorafenib-glucuronide, periplasmatic, no gene assigned.
- Regorafenib [cytosol] → Regorafenib [periplasm]. beta-glucuronidase reaction product export regorafenib, periplasmatic, no gene assigned.
- Regorafenib [extracellular space] ⇌ Regorafenib [periplasm]. Regorafenib diffusion extracellular to periplasm, no gene assigned.
- Repaglinide Acyl-Beta-D-Glucuronide [extracellular space] ⇌ Repaglinide Acyl-Beta-D-Glucuronide [periplasm]. Repaglinide Acyl-Beta-D-Glucuronide diffusion extracellular to periplasm, no gene assigned.
- proton [periplasm] + Repaglinide Acyl-Beta-D-Glucuronide [periplasm] → proton [cytosol] + Repaglinide Acyl-Beta-D-Glucuronide [cytosol]. Glucuronate transport in via proton symport Repaglinide Acyl-Beta-D-Glucuronide, periplasmatic, no gene assigned.
- Repaglinide [cytosol] → Repaglinide [periplasm]. beta-glucuronidase reaction product export Repaglinide, periplasmatic, no gene assigned.
- Repaglinide [extracellular space] ⇌ Repaglinide [periplasm]. Repaglinide diffusion extracellular to periplasm, no gene assigned.
- Riboflavin [extracellular space] ⇌ Riboflavin [periplasm]. Riboflavin diffusion extracellular to periplasm, no gene assigned.
- proton [periplasm] + Riboflavin [periplasm] ⇌ proton [cytosol] + Riboflavin [cytosol]. riboflavin transport in via proton symport reversible, periplasmatic, no gene assigned.
- D-ribose [extracellular space] ⇌ D-ribose [periplasm]. D-ribose diffusion extracellular to periplasm, no gene assigned.
- ATP [cytosol] + Water [cytosol] + D-ribose [periplasm] → ADP [cytosol] + proton [cytosol] + hydrogenphosphate [cytosol] + D-ribose [cytosol]. D-ribose transport via ABC system, periplasmatic (EC 3.6.3.17), no gene assigned.
- ATP [cytosol] + Water [cytosol] + D-ribose [cytosol] → ADP [cytosol] + proton [cytosol] + hydrogenphosphate [cytosol] + D-ribose [periplasm]. D-ribose transport out via ABC system, periplasmatic, no gene assigned.
- L-Rhamnose [extracellular space] ⇌ L-Rhamnose [periplasm]. L-Rhamnose diffusion extracellular to periplasm, no gene assigned.
- proton [periplasm] + L-Rhamnose [periplasm] ⇌ proton [cytosol] + L-Rhamnose [cytosol]. L-rhamnose transport via proton symport, periplasmatic, no gene assigned.
- SKF 104557 Carbamyl Glucuronide [extracellular space] ⇌ SKF 104557 Carbamyl Glucuronide [periplasm]. SKF 104557 Carbamyl Glucuronide diffusion extracellular to periplasm, no gene assigned.
- proton [periplasm] + SKF 104557 Carbamyl Glucuronide [periplasm] → proton [cytosol] + SKF 104557 Carbamyl Glucuronide [cytosol]. Glucuronate transport in via proton symport SKF 104557 Carbamyl Glucuronide, periplasmatic, no gene assigned.
- SKF 104557 (N-Despropyl Ropinirole) [cytosol] → SKF 104557 (N-Despropyl Ropinirole) [periplasm]. beta-glucuronidase reaction product export SKF 104557  (N-Despropyl Ropinirole), periplasmatic, no gene assigned.
- SKF 104557 (N-Despropyl Ropinirole) [extracellular space] ⇌ SKF 104557 (N-Despropyl Ropinirole) [periplasm]. SKF 104557  (N-Despropyl Ropinirole) diffusion extracellular to periplasm, no gene assigned.
- SKF 96990 Glucuronide [extracellular space] ⇌ SKF 96990 Glucuronide [periplasm]. SKF 96990 Glucuronide diffusion extracellular to periplasm, no gene assigned.
- proton [periplasm] + SKF 96990 Glucuronide [periplasm] → proton [cytosol] + SKF 96990 Glucuronide [cytosol]. Glucuronate transport in via proton symport SKF 96990 Glucuronide, periplasmatic, no gene assigned.
- SKF 96990 [cytosol] → SKF 96990 [periplasm]. beta-glucuronidase reaction product export SKF 96990, periplasmatic, no gene assigned.
- SKF 96990 [extracellular space] ⇌ SKF 96990 [periplasm]. SKF 96990 diffusion extracellular to periplasm, no gene assigned.
- SKF 89124 Glucuronide [extracellular space] ⇌ SKF 89124 Glucuronide [periplasm]. SKF 89124 Glucuronide diffusion extracellular to periplasm, no gene assigned.
- proton [periplasm] + SKF 89124 Glucuronide [periplasm] → proton [cytosol] + SKF 89124 Glucuronide [cytosol]. Glucuronate transport in via proton symport SKF 89124 Glucuronide, periplasmatic, no gene assigned.
- Hydroxy Ropinirole [cytosol] → Hydroxy Ropinirole [periplasm]. beta-glucuronidase reaction product export Hydroxy Ropinirole, periplasmatic, no gene assigned.
- Hydroxy Ropinirole [extracellular space] ⇌ Hydroxy Ropinirole [periplasm]. Hydroxy Ropinirole diffusion extracellular to periplasm, no gene assigned.
- rosuvastatin-glucuronide [extracellular space] ⇌ rosuvastatin-glucuronide [periplasm]. rosuvastatin-glucuronide diffusion extracellular to periplasm, no gene assigned.
- proton [periplasm] + rosuvastatin-glucuronide [periplasm] → proton [cytosol] + rosuvastatin-glucuronide [cytosol]. Glucuronate transport in via proton symport rosuvastatin-glucuronide, periplasmatic, no gene assigned.
- rosuvastatin [cytosol] → rosuvastatin [periplasm]. beta-glucuronidase reaction product export rosuvastatin, periplasmatic, no gene assigned.
- rosuvastatin [extracellular space] ⇌ rosuvastatin [periplasm]. rosuvastatin diffusion extracellular to periplasm, no gene assigned.
- R-6-Hydroxywarfarin Glucuronate [extracellular space] ⇌ R-6-Hydroxywarfarin Glucuronate [periplasm]. R-6-Hydroxywarfarin Glucuronate diffusion extracellular to periplasm, no gene assigned.
- R-6-Hydroxywarfarin Glucuronate [periplasm] + proton [periplasm] → R-6-Hydroxywarfarin Glucuronate [cytosol] + proton [cytosol]. Glucuronate transport in via proton symport R-6-Hydroxywarfarin Glucuronate, periplasmatic, no gene assigned.
- R-6-Hydroxywarfarin [cytosol] → R-6-Hydroxywarfarin [periplasm]. beta-glucuronidase reaction product export R-6-Hydroxywarfarin, periplasmatic, no gene assigned.
- R-6-Hydroxywarfarin [extracellular space] ⇌ R-6-Hydroxywarfarin [periplasm]. R-6-Hydroxywarfarin diffusion extracellular to periplasm, no gene assigned.
- R-7-Hydroxy Warfarin Glucuronate [extracellular space] ⇌ R-7-Hydroxy Warfarin Glucuronate [periplasm]. R-7-Hydroxy Warfarin Glucuronate diffusion extracellular to periplasm, no gene assigned.
- R-7-Hydroxy Warfarin Glucuronate [periplasm] + proton [periplasm] → R-7-Hydroxy Warfarin Glucuronate [cytosol] + proton [cytosol]. Glucuronate transport in via proton symport R-7-Hydroxy Warfarin Glucuronate, periplasmatic, no gene assigned.
- R-7-Hydroxywarfarin [cytosol] → R-7-Hydroxywarfarin [periplasm]. beta-glucuronidase reaction product export R-7-Hydroxywarfarin, periplasmatic, no gene assigned.
- R-7-Hydroxywarfarin [extracellular space] ⇌ R-7-Hydroxywarfarin [periplasm]. R-7-Hydroxywarfarin diffusion extracellular to periplasm, no gene assigned.
- R-8-Hydroxywarfarin Glucuronate [extracellular space] ⇌ R-8-Hydroxywarfarin Glucuronate [periplasm]. R-8-Hydroxywarfarin Glucuronate diffusion extracellular to periplasm, no gene assigned.
- R-8-Hydroxywarfarin Glucuronate [periplasm] + proton [periplasm] → R-8-Hydroxywarfarin Glucuronate [cytosol] + proton [cytosol]. Glucuronate transport in via proton symport R-8-Hydroxywarfarin Glucuronate, periplasmatic, no gene assigned.
- R-8-Hydroxywarfarin [cytosol] → R-8-Hydroxywarfarin [periplasm]. beta-glucuronidase reaction product export R-8-Hydroxywarfarin, periplasmatic, no gene assigned.
- R-8-Hydroxywarfarin [extracellular space] ⇌ R-8-Hydroxywarfarin [periplasm]. R-8-Hydroxywarfarin diffusion extracellular to periplasm, no gene assigned.
- Salicin [extracellular space] ⇌ Salicin [periplasm]. Salicin diffusion extracellular to periplasm, no gene assigned.
- Phosphoenolpyruvate [cytosol] + Salicin [periplasm] → Pyruvate [cytosol] + Salicin 6-phosphate [cytosol]. salicin transport via PEP:Pyr PTS, periplasmatic, no gene assigned.
- D-glucitol [extracellular space] ⇌ D-glucitol [periplasm]. D-glucitol diffusion extracellular to periplasm, no gene assigned.
- Phosphoenolpyruvate [cytosol] + D-glucitol [periplasm] → Pyruvate [cytosol] + D-Sorbitol 6-phosphate [cytosol]. D sorbitol transport via PEPPyr PTS, periplasmatic, no gene assigned.
- Sb-611855 (Intermediate Of M3) [cytosol] → Sb-611855 (Intermediate Of M3) [periplasm]. beta-glucuronidase reaction product export Sb-611855 (Intermediate Of M3), periplasmatic, no gene assigned.
- Sb-611855 (Intermediate Of M3) [extracellular space] ⇌ Sb-611855 (Intermediate Of M3) [periplasm]. Sb-611855 (Intermediate Of M3) diffusion extracellular to periplasm, no gene assigned.
- Sb_Y (Intermediate Of M4) [cytosol] → Sb_Y (Intermediate Of M4) [periplasm]. beta-glucuronidase reaction product export Sb_Y (Intermediate Of M4), periplasmatic, no gene assigned.
- Sb_Y (Intermediate Of M4) [extracellular space] ⇌ Sb_Y (Intermediate Of M4) [periplasm]. Sb_Y (Intermediate Of M4) diffusion extracellular to periplasm, no gene assigned.
- SCH 488128 [extracellular space] ⇌ SCH 488128 [periplasm]. SCH 488128 diffusion extracellular to periplasm, no gene assigned.
- proton [periplasm] + SCH 488128 [periplasm] → proton [cytosol] + SCH 488128 [cytosol]. Glucuronate transport in via proton symport SCH 488128, periplasmatic, no gene assigned.
- SCH 57871 Glucuronide [extracellular space] ⇌ SCH 57871 Glucuronide [periplasm]. SCH 57871 Glucuronide diffusion extracellular to periplasm, no gene assigned.